Amino Acid Metabolism: Flavour Forming Pathways in an organism or community that the file does not name
Subsystem of Model Exported from COBRA Toolbox (Diogo-Antunes/MastersProject), a genome-scale metabolic model of an organism or community that the file does not name. It holds 9 reactions and 4 genes.

- 2-Methylbutanoyl-CoA + H+ + Phosphate => Coenzyme-A + 2-methylbutanoyl-phosphate in the cytosol. 2 oxobutanoyl coa phosphotransacetylation, encoded by BZO99_RS02000. PMID 23974365.
- ADP + 2-methylbutanoyl-phosphate => ATP + 2-Methylbutyric acid in the cytosol. 2 methylbutanoyl p acyl kinase, encoded by BZO99_RS07865 or BZO99_RS07860. PMID 23974365.
- 2 methylbutyraldehyde + H2O-H2O + Nicotinamide-adenine-dinucleotide <=> H+ + 2-Methylbutyric acid + Nicotinamide-adenine-dinucleotide-reduced in the cytosol. 2 methylbutanal dehydrogenase acid forming, no gene assigned.
- 3-Methyl-2-oxobutanoate + H+ + Nicotinamide-adenine-dinucleotide-reduced <=> 2-Hydroxy-Isovalerate + Nicotinamide-adenine-dinucleotide in the cytosol. 2 hydroxy 3 methylbutanoate dehydrogenase, encoded by BZO99_RS08355. PMID 23974365.
- (S)-3-Methyl-2-oxopentanoate + H+ + Nicotinamide-adenine-dinucleotide-reduced <=> 2-Hydroxy-3-Methyl-Valerate + Nicotinamide-adenine-dinucleotide in the cytosol. 2 hydroxy 3 methylpentanoate dehydrogenase, encoded by BZO99_RS08355. PMID 23974365.
- Isovaleryl-CoA + Phosphate => Coenzyme-A + Propanoyl phosphate in the cytosol. Isovaleryl coa phosphotransacetylation, encoded by BZO99_RS02000. PMID 23974365.
- ADP + Propanoyl phosphate => 3-Methylbutanoic acid + ATP in the cytosol. Isovaleryl p acyl kinase, encoded by BZO99_RS07865 or BZO99_RS07860. PMID 23974365.
- Isobutyryl-CoA + Phosphate => Coenzyme-A + Isobutanoylphosphate in the cytosol. Isobutyryl phosphotransacetylase, encoded by BZO99_RS02000. PMID 23974365.
- ADP + H+ + Isobutanoylphosphate => ATP + Isobutyric acid in the cytosol. Isobutyryl p acyl kinase, encoded by BZO99_RS07865 or BZO99_RS07860. PMID 23974365.

Genes: BZO99_RS08355, BZO99_RS07865, BZO99_RS07860, BZO99_RS02000